Pathway: Biosynthesis of secondary metabolites - Paenibacillus polymyxa SQR-21 (part 2 of 3)
KEGG pathway ppq01110
Organism: Paenibacillus polymyxa SQR-21 (Prokaryotes > Bacteria > Bacilli > Paenibacillus)
Derived from the reference map by orthology, which does not show that the pathway is active here.

Ornithine-ammonia cycle (module M00978, partly present)
5. N-(L-Arginino)succinate <=> L-Arginine. N-(L-Arginino)succinate <=> Fumarate + L-Arginine (R01086, EC 4.3.2.1). Catalysed by argininosuccinate lyase: argH (PPSQR21_046300).
6. L-Arginine <=> CO2 + Ammonia. Reaction R13308. No gene is listed for this step.

Glyoxylate cycle (module M00012, partly present)
1. Acetyl-CoA + Oxaloacetate <=> Citrate. Citrate + CoA <=> Acetyl-CoA + H2O + Oxaloacetate (R00351, EC 2.3.3.1, 2.3.3.5). Catalysed by citrate synthase: gltA (PPSQR21_016740).
2. Citrate <=> cis-Aconitate. Citrate <=> cis-Aconitate + H2O (R01325, EC 4.2.1.3). Catalysed by aconitate hydratase: acnA (PPSQR21_007730).
3. cis-Aconitate <=> Isocitrate. Isocitrate <=> cis-Aconitate + H2O (R01900, EC 4.2.1.3). Catalysed by aconitate hydratase: acnA.
4. Isocitrate <=> Glyoxylate. Reaction R00479. No gene is listed for this step.
5. Acetyl-CoA + Glyoxylate => (S)-Malate. Reaction R00472 or R00473 then R10612. No gene is listed for this step.
6. (S)-Malate <=> Oxaloacetate. (S)-Malate + NAD+ <=> Oxaloacetate + NADH + H+ (R00342, EC 1.1.1.37). Catalysed by malate dehydrogenase: PPSQR21_016760.

Phenylalanine biosynthesis, chorismate => phenylpyruvate => phenylalanine (module M00024, partly present)
1. Chorismate <=> Prephenate (R01715, EC 5.4.99.5). Catalysed by chorismate mutase: aroH (PPSQR21_029000); chorismate mutase: pheB (PPSQR21_038960); 3-deoxy-7-phosphoheptulonate synthase / chorismate mutase: aroA.
2. Prephenate <=> Phenylpyruvate. Prephenate <=> Phenylpyruvate + H2O + CO2 (R01373, EC 4.2.1.51). Catalysed by prephenate dehydratase: pheA (PPSQR21_038930).
3. Phenylpyruvate <=> L-Phenylalanine. L-Phenylalanine + 2-Oxoglutarate <=> Phenylpyruvate + L-Glutamate (R00694, EC 2.6.1.9). Catalysed by histidinol-phosphate aminotransferase: PPSQR21_028930.

Trehalose biosynthesis, D-glucose-1P => trehalose (module M00565, partly present)
1. D-Glucose 1-phosphate <=> ADP-glucose. ATP + D-Glucose 1-phosphate <=> Diphosphate + ADP-glucose (R00948, EC 2.7.7.27). Catalysed by glucose-1-phosphate adenylyltransferase: glgC (PPSQR21_021480), PPSQR21_021490, PPSQR21_026780.
2. ADP-glucose <=> Amylose. ADP-glucose + Amylose <=> ADP + Amylose (R02421, EC 2.4.1.21). Catalysed by starch synthase: glgA (PPSQR21_026760).
3. Amylose <=> Starch (R02110, EC 2.4.1.18). Catalysed by 1,4-alpha-glucan branching enzyme: glgB (PPSQR21_026770).
4. Starch <=> Maltodextrin. Reaction R11261. No gene is listed for this step.
5. Maltodextrin <=> 1-alpha-D-[(1->4)-alpha-D-Glucosyl](n-1)-alpha-D-glucopyranoside. Reaction R01824. No gene is listed for this step.
6. 1-alpha-D-[(1->4)-alpha-D-Glucosyl](n-1)-alpha-D-glucopyranoside <=> alpha,alpha-Trehalose. Reaction R11256. No gene is listed for this step.

Further reactions
- 7,9,12-Octaketide intermediate 3 <=> Octaketide bicyclic intermediate. 7,9,12-Octaketide intermediate 3 <=> Octaketide bicyclic intermediate + H2O (R09305, EC 4.-.-.-). Catalysed by cyclase: gloB (PPSQR21_006220).
- Acetyl-CoA <=> Acetoacetyl-CoA. 2 Acetyl-CoA <=> CoA + Acetoacetyl-CoA (R00238, EC 2.3.1.9). Catalysed by acetyl-CoA C-acetyltransferase: paaJ (PPSQR21_012360).
- trans-Anhydromevalonate 5-phosphate <=> Isopentenyl phosphate. trans-Anhydromevalonate 5-phosphate <=> Isopentenyl phosphate + CO2 (R12895, EC 4.1.1.126). Catalysed by flavin prenyltransferase: ubiX (PPSQR21_003870), PPSQR21_029070.
- 2-Phosphoglycolate <=> Glycolate. 2-Phosphoglycolate + H2O <=> Glycolate + Orthophosphate (R01334, EC 3.1.3.18). Catalysed by phosphoglycolate phosphatase: PPSQR21_016470, PPSQR21_037950.
- Hydrogen peroxide <=> Oxygen. 2 Hydrogen peroxide <=> Oxygen + 2 H2O (R00009, EC 1.11.1.6). Catalysed by catalase: katE (PPSQR21_025900).
- Glyoxylate + L-Glutamate <=> 2-Oxoglutarate + Glycine. Glycine + 2-Oxoglutarate <=> Glyoxylate + L-Glutamate (R00372, EC 2.6.1.-). Catalysed by 2-aminoadipate transaminase: PPSQR21_015610, PPSQR21_033850.
- Glycine <=> L-Serine. 5,10-Methylenetetrahydrofolate + Glycine + H2O <=> Tetrahydrofolate + L-Serine (R00945, EC 2.1.2.1). Catalysed by glycine hydroxymethyltransferase: glyA (PPSQR21_047170).
- Glycine <=> Ammonia. Glycine + Tetrahydrofolate + NAD+ <=> 5,10-Methylenetetrahydrofolate + Ammonia + CO2 + NADH + H+ (R01221, EC 1.4.1.27). Catalysed by glycine cleavage system P protein (glycine dehydrogenase) subunit 1: gcvP (PPSQR21_037800); glycine cleavage system P protein (glycine dehydrogenase) subunit 2: PPSQR21_037810; dihydrolipoyl dehydrogenase: lpd (PPSQR21_006500), PPSQR21_026900, PPSQR21_029800; glycine cleavage system T protein (aminomethyltransferase): gcvT (PPSQR21_037790); glycine cleavage system H protein: gcvH (PPSQR21_037780).
- Demethylmenaquinol <=> Menaquinol. Demethylmenaquinol + S-Adenosyl-L-methionine <=> Menaquinol + S-Adenosyl-L-homocysteine (R09736, EC 2.1.1.163). Catalysed by demethylmenaquinone methyltransferase / 2-methoxy-6-polyprenyl-1,4-benzoquinol methylase: PPSQR21_029090.
- 4-Hydroxybenzoate + all-trans-Polyprenyl diphosphate <=> 4-Hydroxy-3-polyprenylbenzoate. all-trans-Polyprenyl diphosphate + 4-Hydroxybenzoate <=> 4-Hydroxy-3-polyprenylbenzoate + Diphosphate (R05000, EC 2.5.1.39). Catalysed by 4-hydroxybenzoate polyprenyltransferase: ubiA (PPSQR21_029080).
- 4-Hydroxy-3-polyprenylbenzoate <=> 2-Polyprenylphenol. 2-Polyprenylphenol + CO2 <=> 4-Hydroxy-3-polyprenylbenzoate (R04985, EC 4.1.1.98). Catalysed by flavin prenyltransferase: ubiX, PPSQR21_029070.
- 2-Methoxy-6-all-trans-polyprenyl-1,4-benzoquinol <=> 5-Methoxy-2-methyl-3-(all-trans-polyprenyl)benzene-1,4-diol. S-Adenosyl-L-methionine + 2-Methoxy-6-all-trans-polyprenyl-1,4-benzoquinol <=> S-Adenosyl-L-homocysteine + 5-Methoxy-2-methyl-3-(all-trans-polyprenyl)benzene-1,4-diol (R09737, EC 2.1.1.201). Catalysed by demethylmenaquinone methyltransferase / 2-methoxy-6-polyprenyl-1,4-benzoquinol methylase: PPSQR21_029090.
- D-Fructose 6-phosphate <=> D-Mannose 6-phosphate. D-Mannose 6-phosphate <=> D-Fructose 6-phosphate (R00772, EC 5.3.1.8). Catalysed by mannose-6-phosphate isomerase: manA (PPSQR21_014300).
- D-Mannose 1-phosphate <=> GDP-mannose. GTP + D-Mannose 1-phosphate <=> Diphosphate + GDP-mannose (R00885, EC 2.7.7.13). Catalysed by mannose-1-phosphate guanylyltransferase: manC (PPSQR21_011960), PPSQR21_022870, PPSQR21_039620.
- Anthraniloyl-CoA <=> 2-Methylquinolin-4-ol. Anthraniloyl-CoA + 2 Malonyl-CoA <=> 2-Methylquinolin-4-ol + 3 CO2 + 3 CoA (R12049, EC 2.3.1.-). Catalysed by acyl carrier protein: acpP (PPSQR21_019280).
- Indoleglycerol phosphate <=> Indole. Indoleglycerol phosphate <=> Indole + D-Glyceraldehyde 3-phosphate (R02340, EC 4.2.1.20). Catalysed by tryptophan synthase alpha chain: trpA; tryptophan synthase beta chain: trpB.
- L-Methionine <=> S-Adenosyl-L-methionine. Orthophosphate + Diphosphate + S-Adenosyl-L-methionine <=> ATP + L-Methionine + H2O (R00177, EC 2.5.1.6). Catalysed by S-adenosylmethionine synthetase: metK (PPSQR21_046780).
- dTDP-3,4-dioxo-2,6-dideoxy-D-glucose <=> dTDP-4-oxo-2,6-dideoxy-D-glucose. dTDP-3,4-dioxo-2,6-dideoxy-D-glucose + NADPH + H+ <=> dTDP-4-oxo-2,6-dideoxy-D-glucose + NADP+ (R05526, EC 1.1.1.384). Catalysed by dTDP-3,4-didehydro-2,6-dideoxy-alpha-D-glucose 3-reductase: PPSQR21_040170.
- Fe-coproporphyrin III <=> Heme. Fe-coproporphyrin III + 2 S-Adenosyl-L-methionine <=> Heme + 2 CO2 + 2 5'-Deoxyadenosine + 2 L-Methionine (R12002, EC 1.3.98.6). Catalysed by AdoMet-dependent heme synthase: PPSQR21_036310.
- Fe-coproporphyrin III <=> Heme. Fe-coproporphyrin III + 2 Hydrogen peroxide <=> Heme + 2 CO2 + 4 H2O (R11522, EC 1.3.98.5). Catalysed by hydrogen peroxide-dependent heme synthase: ywfI (PPSQR21_041190).
- L-Arogenate <=> L-Phenylalanine. L-Arogenate <=> L-Phenylalanine + H2O + CO2 (R00691, EC 4.2.1.51). Catalysed by prephenate dehydratase: pheA.
- trans,trans-Farnesyl diphosphate <=> di-trans,poly-cis-Undecaprenyl diphosphate. trans,trans-Farnesyl diphosphate + 8 Isopentenyl diphosphate <=> di-trans,poly-cis-Undecaprenyl diphosphate + 8 Diphosphate (R06447, EC 2.5.1.31). Catalysed by undecaprenyl diphosphate synthase: uppS (PPSQR21_020020).
- trans,trans-Farnesyl diphosphate <=> all-trans-Heptaprenyl diphosphate. trans,trans-Farnesyl diphosphate + 4 Isopentenyl diphosphate <=> all-trans-Heptaprenyl diphosphate + 4 Diphosphate (R09247, EC 2.5.1.30). Catalysed by heptaprenyl diphosphate synthase component 1: PPSQR21_029100; heptaprenyl diphosphate synthase component 2: ispA (PPSQR21_029050).
- Acyl-carrier protein + Malonyl-CoA <=> Malonyl-[acyl-carrier protein]. Malonyl-CoA + Acyl-carrier protein <=> CoA + Malonyl-[acyl-carrier protein] (R01626, EC 2.3.1.39). Catalysed by [acyl-carrier-protein] S-malonyltransferase: fabD (PPSQR21_009710), PPSQR21_011660, PPSQR21_019260.
- Acetyl-CoA <=> Malonyl-CoA. ATP + Acetyl-CoA + HCO3- <=> ADP + Orthophosphate + Malonyl-CoA (R00742, EC 6.4.1.2). Catalysed by acetyl-CoA carboxylase, biotin carboxylase subunit: PPSQR21_030040; acetyl-CoA carboxylase carboxyl transferase subunit alpha: accA (PPSQR21_016630); acetyl-CoA carboxylase carboxyl transferase subunit beta: accD (PPSQR21_016620); acetyl-CoA carboxylase biotin carboxyl carrier protein: accB (PPSQR21_030050).
- Acetaldehyde <=> Acetate. Acetaldehyde + NAD+ + H2O <=> Acetate + NADH + H+ (R00710, EC 1.2.1.3). Catalysed by aldehyde dehydrogenase (NAD+): putA (PPSQR21_000790), PPSQR21_037100.
- Acetate <=> Acetyl-CoA. ATP + Acetate + CoA <=> AMP + Diphosphate + Acetyl-CoA (R00235, EC 6.2.1.1). Catalysed by acetyl-CoA synthetase: acs (PPSQR21_023680), PPSQR21_031140.
- cis-beta-D-Glucosyl-2-hydroxycinnamate <=> cis-2-Hydroxycinnamate. cis-beta-D-Glucosyl-2-hydroxycinnamate + H2O <=> cis-2-Hydroxycinnamate + D-Glucose (R04998, EC 3.2.1.21). Catalysed by beta-glucosidase: bglX (PPSQR21_003170), PPSQR21_009540, PPSQR21_011160, PPSQR21_024590, PPSQR21_035840, PPSQR21_048200; beta-glucosidase: PPSQR21_039390, PPSQR21_043480.
- Malonyl-CoA <=> Dodecanoyl-[acyl-carrier protein]. Malonyl-CoA + Acetyl-CoA <=> Dodecanoyl-[acyl-carrier protein] (R11671). Catalysed by 3-oxoacyl-[acyl-carrier protein] reductase: PPSQR21_009050, PPSQR21_019270, PPSQR21_020340, PPSQR21_026490, PPSQR21_041450, PPSQR21_050240, PPSQR21_050280; enoyl-[acyl-carrier protein] reductase I: fabI (PPSQR21_000770); [acyl-carrier-protein] S-malonyltransferase: fabD, PPSQR21_011660, PPSQR21_019260.
- Glycerone phosphate <=> sn-Glycerol 1-phosphate. sn-Glycerol 1-phosphate + NAD+ <=> Glycerone phosphate + NADH + H+ (R05679, EC 1.1.1.261). Catalysed by glycerol-1-phosphate dehydrogenase [NAD(P)+]: gldA (PPSQR21_017380).
- sn-Glycerol 1-phosphate <=> Heptaprenylglyceryl phosphate. sn-Glycerol 1-phosphate + all-trans-Heptaprenyl diphosphate <=> Heptaprenylglyceryl phosphate + Diphosphate (R12699, EC 2.5.1.-). Catalysed by heptaprenylglyceryl phosphate synthase: PPSQR21_045760.
- Heptaprenylglycerol <=> Diacetylheptaprenylglycerol. Heptaprenylglycerol + 2 Acetyl-CoA <=> Diacetylheptaprenylglycerol + 2 CoA (R12701, EC 2.3.1.-). Catalysed by heptaprenylglycerol acetyltransferase: wbbJ (PPSQR21_001650).
- Glycerone phosphate <=> sn-Glycerol 1-phosphate. sn-Glycerol 1-phosphate + NADP+ <=> Glycerone phosphate + NADPH + H+ (R05680, EC 1.1.1.261). Catalysed by glycerol-1-phosphate dehydrogenase [NAD(P)+]: gldA.
- Pyruvate <=> Phosphoenolpyruvate. ATP + Pyruvate <=> ADP + Phosphoenolpyruvate (R00200, EC 2.7.1.40). Catalysed by pyruvate kinase: pykF (PPSQR21_002950), PPSQR21_016640.
- Pyruvate <=> Acetyl-CoA. Pyruvate + CoA + NAD+ <=> Acetyl-CoA + CO2 + NADH + H+ (R00209, EC 1.2.1.104). Catalysed by pyruvate dehydrogenase E1 component subunit alpha: acoA (PPSQR21_026930); pyruvate dehydrogenase E1 component subunit beta: acoB (PPSQR21_026920); dihydrolipoyl dehydrogenase: lpd, PPSQR21_026900, PPSQR21_029800; pyruvate dehydrogenase E2 component (dihydrolipoyllysine-residue acetyltransferase): PPSQR21_026910.
- Pyruvate <=> Acetyl-CoA. 2 Reduced ferredoxin + Acetyl-CoA + CO2 + 2 H+ <=> 2 Oxidized ferredoxin + Pyruvate + CoA (R01196, EC 1.2.7.1). Catalysed by pyruvate ferredoxin oxidoreductase alpha subunit: porA (PPSQR21_029530); pyruvate ferredoxin oxidoreductase gamma subunit: porG (PPSQR21_029540).
- 4-Coumarate <=> 4-Hydroxystyrene. 4-Coumarate <=> 4-Hydroxystyrene + CO2 (R02952, EC 4.1.1.102). Catalysed by flavin prenyltransferase: ubiX, PPSQR21_029070.
- Dopamine <=> 3,4-Dihydroxyphenylacetaldehyde. Dopamine + H2O + Oxygen <=> 3,4-Dihydroxyphenylacetaldehyde + Ammonia + Hydrogen peroxide (R04300, EC 1.4.3.4). Catalysed by monoamine oxidase: PPSQR21_025300.
- L-Tyrosine <=> 3-(4-Hydroxyphenyl)pyruvate. L-Tyrosine + 2-Oxoglutarate <=> 3-(4-Hydroxyphenyl)pyruvate + L-Glutamate (R00734, EC 2.6.1.9). Catalysed by histidinol-phosphate aminotransferase: PPSQR21_028930.
- Dimethylallyl diphosphate <=> tRNA containing 6-isopentenyladenosine. Dimethylallyl diphosphate + tRNA adenine <=> Diphosphate + tRNA containing 6-isopentenyladenosine (R01122, EC 2.5.1.75). Catalysed by tRNA dimethylallyltransferase: miaA (PPSQR21_027790).
- Dimethylallyl diphosphate <=> 1-Hydroxy-2-methyl-2-butenyl 4-diphosphate. Dimethylallyl diphosphate + 2 Oxidized ferredoxin + H2O <=> 1-Hydroxy-2-methyl-2-butenyl 4-diphosphate + 2 Reduced ferredoxin + 2 H+ (R08210, EC 1.17.7.4). Catalysed by 4-hydroxy-3-methylbut-2-en-1-yl diphosphate reductase: lytB.
- Chorismate <=> 3-[(1-Carboxyvinyl)oxy]benzoate. Chorismate <=> 3-[(1-Carboxyvinyl)oxy]benzoate + H2O (R10666, EC 4.2.1.151). Catalysed by chorismate dehydratase: PPSQR21_029060.
- 3-[(1-Carboxyvinyl)oxy]benzoate <=> 6-Amino-6-deoxyfutalosine. S-Adenosyl-L-methionine + 3-[(1-Carboxyvinyl)oxy]benzoate + H2O <=> 6-Amino-6-deoxyfutalosine + L-Methionine + HCO3- (R10667, EC 2.5.1.120). Catalysed by aminodeoxyfutalosine synthase: PPSQR21_041410.
- Dehypoxanthine futalosine <=> Cyclic dehypoxanthine futalosine. Dehypoxanthine futalosine + S-Adenosyl-L-methionine <=> Cyclic dehypoxanthine futalosine + 5'-Deoxyadenosine + L-Methionine (R08588, EC 1.21.98.1). Catalysed by cyclic dehypoxanthinyl futalosine synthase: thiH (PPSQR21_015390).
- Cyclic dehypoxanthine futalosine <=> 1,4-Dihydroxy-6-naphthoate. Cyclic dehypoxanthine futalosine <=> 1,4-Dihydroxy-6-naphthoate + Glycerone (R08589, EC 4.1.99.29). Catalysed by 5,8-dihydroxy-2-naphthoate synthase: PPSQR21_041310.
- Menaquinone <=> Menaquinol. Menaquinone + H+ + NADH <=> Menaquinol + NAD+ (R02964, EC 1.6.5.2). Catalysed by NAD(P)H dehydrogenase (quinone): mdaB (PPSQR21_007180), PPSQR21_019040, PPSQR21_037120; NAD(P)H dehydrogenase (quinone): wrbA (PPSQR21_043350); NAD(P)H dehydrogenase (quinone): PPSQR21_050650.
- Futalosine <=> Dehypoxanthine futalosine. Futalosine + H2O <=> Dehypoxanthine futalosine + Hypoxanthine (R08587, EC 3.2.2.26). Catalysed by futalosine hydrolase: PPSQR21_041300.
- Phylloquinol <=> Phylloquinone. Phylloquinone + NADH + H+ <=> Phylloquinol + NAD+ (R03816, EC 1.6.5.2). Catalysed by NAD(P)H dehydrogenase (quinone): mdaB, PPSQR21_019040, PPSQR21_037120; NAD(P)H dehydrogenase (quinone): wrbA; NAD(P)H dehydrogenase (quinone): PPSQR21_050650.
- (S)-2-Acetolactate <=> (R)-Acetoin. (S)-2-Acetolactate <=> (R)-Acetoin + CO2 (R02948, EC 4.1.1.5). Catalysed by acetolactate decarboxylase: alsD (PPSQR21_021290).
- 2-Oxoglutarate <=> Succinyl-CoA. 2-Oxoglutarate + CoA + NAD+ <=> Succinyl-CoA + CO2 + NADH + H+ (R08549, EC 1.2.1.105). Catalysed by 2-oxoglutarate dehydrogenase E1 component: sucA (PPSQR21_014260); dihydrolipoyl dehydrogenase: lpd, PPSQR21_026900, PPSQR21_029800; 2-oxoglutarate dehydrogenase E2 component (dihydrolipoamide succinyltransferase): aceF (PPSQR21_014270).
- L-Glutamate <=> 2-Oxoglutarate. 2 L-Glutamate + NADP+ <=> L-Glutamine + 2-Oxoglutarate + NADPH + H+ (R00114, EC 1.4.1.13). Catalysed by glutamate synthase (NADPH) large chain: gltB (PPSQR21_011790); glutamate synthase (NADPH) small chain: gltD (PPSQR21_026870).
- L-Glutamate <=> L-Glutamyl 5-phosphate. ATP + L-Glutamate <=> ADP + L-Glutamyl 5-phosphate (R00239, EC 2.7.2.11). Catalysed by glutamate 5-kinase: proB (PPSQR21_028490).
- L-Glutamate <=> N-Acetyl-L-glutamate. Acetyl-CoA + L-Glutamate <=> CoA + N-Acetyl-L-glutamate (R00259, EC 2.3.1.1). Catalysed by amino-acid N-acetyltransferase: PPSQR21_034350; glutamate N-acetyltransferase / amino-acid N-acetyltransferase: argJ (PPSQR21_046350); N-acetylglutamate synthase: PPSQR21_039900.
- N-Acetyl-L-glutamate <=> N-Acetyl-L-glutamate 5-phosphate. ATP + N-Acetyl-L-glutamate <=> ADP + N-Acetyl-L-glutamate 5-phosphate (R02649, EC 2.7.2.8). Catalysed by acetylglutamate kinase: argB (PPSQR21_046340).
- L-Glutamate + L-Aspartate 4-semialdehyde <=> 2-Oxoglutarate + L-2,4-Diaminobutanoate (R06977, EC 2.6.1.76). Catalysed by diaminobutyrate-2-oxoglutarate transaminase: gabT (PPSQR21_023550).
- Uroporphyrinogen I <=> Coproporphyrinogen I. Uroporphyrinogen I <=> Coproporphyrinogen I + 4 CO2 (R04972, EC 4.1.1.37). Catalysed by uroporphyrinogen decarboxylase: hemE.
- Coproporphyrinogen III <=> Coproporphyrin III. Coproporphyrinogen III + 3 Oxygen <=> Coproporphyrin III + 3 Hydrogen peroxide (R04178, EC 1.3.3.15). Catalysed by protoporphyrinogen/coproporphyrinogen III oxidase: hemY, PPSQR21_036300.
- Heme <=> Heme O. Heme + H2O + trans,trans-Farnesyl diphosphate <=> Heme O + Diphosphate (R07411, EC 2.5.1.141). Catalysed by heme o synthase: cyoE (PPSQR21_041640).
- Heme O <=> Heme A. Heme O + H2O + 2 Acceptor <=> Heme A + 2 Reduced acceptor (R07412, EC 1.17.99.9). Catalysed by heme a synthase: ctaA (PPSQR21_041520).
- Heme <=> 5-Oxo-delta-bilirubin. Heme + 5 Reduced acceptor + 4 Oxygen <=> 5-Oxo-delta-bilirubin + Fe2+ + Formaldehyde + 5 Acceptor + 4 H2O (R10468, EC 1.14.99.48). Catalysed by heme oxygenase (staphylobilin-producing): PPSQR21_043140.
- 3-Phospho-D-glycerate <=> 3-Phospho-D-glyceroyl phosphate. ATP + 3-Phospho-D-glycerate <=> ADP + 3-Phospho-D-glyceroyl phosphate (R01512, EC 2.7.2.3). Catalysed by phosphoglycerate kinase: pgk (PPSQR21_001890).
- 3-Phospho-D-glycerate <=> 3-Phosphonooxypyruvate. 3-Phospho-D-glycerate + NAD+ <=> 3-Phosphonooxypyruvate + NADH + H+ (R01513, EC 1.1.1.95). Catalysed by D-3-phosphoglycerate dehydrogenase / 2-oxoglutarate reductase: PPSQR21_029370.
- L-Serine <=> Pyruvate. L-Serine <=> Pyruvate + Ammonia (R00220, EC 4.3.1.17, 4.3.1.19). Catalysed by L-serine dehydratase: sdaA (PPSQR21_003930), PPSQR21_003940; threonine dehydratase: ilvA (PPSQR21_008550).
- L-Serine <=> O-Phospho-L-serine. O-Phospho-L-serine + H2O <=> L-Serine + Orthophosphate (R00582, EC 3.1.3.3). Catalysed by phosphoserine phosphatase: PPSQR21_027260.
- O-Phospho-L-serine <=> 3-Phosphonooxypyruvate. O-Phospho-L-serine + 2-Oxoglutarate <=> 3-Phosphonooxypyruvate + L-Glutamate (R04173, EC 2.6.1.52). Catalysed by phosphoserine aminotransferase: serC (PPSQR21_015550).
- L-Cystathionine <=> L-Cysteine. L-Cystathionine + H2O <=> L-Cysteine + Ammonia + 2-Oxobutanoate (R01001, EC 4.4.1.1). Catalysed by cystathionine gamma-lyase / homocysteine desulfhydrase: PPSQR21_021960.
- L-Cystathionine <=> L-Homocysteine. L-Cystathionine + H2O <=> L-Homocysteine + Ammonia + Pyruvate (R01286, EC 4.4.1.13). Catalysed by cysteine-S-conjugate beta-lyase: PPSQR21_015380.
- L-Homocysteine <=> L-Methionine. 5-Methyltetrahydrofolate + L-Homocysteine <=> Tetrahydrofolate + L-Methionine (R00946, EC 2.1.1.13). Catalysed by 5-methyltetrahydrofolate--homocysteine methyltransferase: metH (PPSQR21_027240); methionine synthase / methylenetetrahydrofolate reductase (NADH): PPSQR21_030880.
- 2-(2'-Methylthio)ethylmalic acid <=> 3-(2'-Methylthio)ethylmalic acid (R08620, EC 4.2.1.170). Catalysed by 3-isopropylmalate/(R)-2-methylmalate dehydratase large subunit: leuC, PPSQR21_044560, PPSQR21_044580.
- 2-Oxo-5-methylthiopentanoic acid <=> Homomethionine. 2-Oxo-5-methylthiopentanoic acid + L-Amino acid <=> Homomethionine + 2-Oxo acid (R08622, EC 2.6.1.-). Catalysed by branched-chain amino acid aminotransferase: PPSQR21_038920.
- L-Homocysteine <=> L-Methionine. 5-Methyltetrahydropteroyltri-L-glutamate + L-Homocysteine <=> Tetrahydropteroyltri-L-glutamate + L-Methionine (R04405, EC 2.1.1.14). Catalysed by 5-methyltetrahydropteroyltriglutamate--homocysteine methyltransferase: PPSQR21_048240.
- L-Homocysteine <=> L-Methionine. S-Methyl-L-methionine + L-Homocysteine <=> 2 L-Methionine (R11063, EC 2.1.1.10). Catalysed by homocysteine S-methyltransferase: mHT1 (PPSQR21_050120).
- D-Glycerate <=> 2-Phospho-D-glycerate. D-Glycerate + ATP <=> 2-Phospho-D-glycerate + ADP (R08572, EC 2.7.1.165). Catalysed by glycerate 2-kinase: PPSQR21_050760.
- 2-Phospho-D-glycerate <=> Phosphoenolpyruvate. 2-Phospho-D-glycerate <=> Phosphoenolpyruvate + H2O (R00658, EC 4.2.1.11). Catalysed by enolase 1/2/3: eno (PPSQR21_001920).
- 2-Phospho-D-glycerate <=> 3-Phospho-D-glycerate (R01518, EC 5.4.2.11, 5.4.2.12). Catalysed by 2,3-bisphosphoglycerate-dependent phosphoglycerate mutase: sixA (PPSQR21_023250), gpmA (PPSQR21_049180), PPSQR21_050930; 2,3-bisphosphoglycerate-independent phosphoglycerate mutase: gpmI (PPSQR21_001910).
- Ammonia <=> L-Glutamine. L-Glutamine + H2O <=> L-Glutamate + Ammonia (R00256, EC 3.5.1.2, 6.3.5.5). Catalysed by glutaminase: glsA (PPSQR21_025970); carbamoyl-phosphate synthase large subunit: carB; carbamoyl-phosphate synthase small subunit: carA; phosphoribosylformylglycinamidine synthase subunit PurQ / glutaminase: purL (PPSQR21_008280).
- L-Proline <=> (S)-1-Pyrroline-5-carboxylate. L-Proline + NAD+ <=> (S)-1-Pyrroline-5-carboxylate + NADH + H+ (R01248, EC 1.5.1.2). Catalysed by pyrroline-5-carboxylate reductase: proC (PPSQR21_028510).
- L-Proline <=> (S)-1-Pyrroline-5-carboxylate. L-Proline + NADP+ <=> (S)-1-Pyrroline-5-carboxylate + NADPH + H+ (R01251, EC 1.5.1.2). Catalysed by pyrroline-5-carboxylate reductase: proC.
- ATP + Glycerol <=> ADP + sn-Glycerol 3-phosphate (R00847, EC 2.7.1.30). Catalysed by glycerol kinase: glpK (PPSQR21_039440), PPSQR21_042030, PPSQR21_048680.
- Links Glycerol and Glycerone. Glycerol + NAD+ <=> Glycerone + NADH + H+ (R01034, EC 1.1.1.6). Catalysed by glycerol dehydrogenase: PPSQR21_026120, PPSQR21_032970, PPSQR21_037470.
- Links D-Glyceraldehyde and D-Glycerate. D-Glyceraldehyde + NAD+ + H2O <=> D-Glycerate + NADH + H+ (R01752, EC 1.2.1.3). Catalysed by aldehyde dehydrogenase (NAD+): putA, PPSQR21_037100.
- CDP-diacylglycerol <=> Phosphatidylserine. CDP-diacylglycerol + L-Serine <=> CMP + Phosphatidylserine (R01800, EC 2.7.8.8). Catalysed by CDP-diacylglycerol---serine O-phosphatidyltransferase: pssA (PPSQR21_006760), PPSQR21_045620.
- Phosphatidylserine <=> Phosphatidylethanolamine. Phosphatidylserine <=> Phosphatidylethanolamine + CO2 (R02055, EC 4.1.1.65). Catalysed by phosphatidylserine decarboxylase: psd (PPSQR21_040880).
- Phosphatidate <=> CDP-diacylglycerol. CTP + Phosphatidate <=> Diphosphate + CDP-diacylglycerol (R01799, EC 2.7.7.41). Catalysed by phosphatidate cytidylyltransferase: cdsA (PPSQR21_020030), PPSQR21_050680.
- Phosphatidate <=> 1-Acyl-sn-glycerol 3-phosphate. Phosphatidate + CoA <=> 1-Acyl-sn-glycerol 3-phosphate + Acyl-CoA (R02241, EC 2.3.1.51). Catalysed by 1-acyl-sn-glycerol-3-phosphate acyltransferase: plsC (PPSQR21_029260).
- 1,2-Diacyl-sn-glycerol <=> Phosphatidate. ATP + 1,2-Diacyl-sn-glycerol <=> ADP + Phosphatidate (R02240, EC 2.7.1.107). Catalysed by diacylglycerol kinase (ATP): lCB5 (PPSQR21_008780).
- ADP <=> ATP. ATP + NDP <=> ADP + Nucleoside triphosphate (R00331, EC 2.7.4.6). Catalysed by nucleoside-diphosphate kinase: ndk (PPSQR21_029040).
- L-Glutamate 5-semialdehyde <=> L-Glutamyl 5-phosphate. L-Glutamate 5-semialdehyde + Orthophosphate + NADP+ <=> L-Glutamyl 5-phosphate + NADPH + H+ (R03313, EC 1.2.1.41). Catalysed by glutamate-5-semialdehyde dehydrogenase: proA (PPSQR21_028500).
- N-Acetyl-L-glutamate 5-semialdehyde <=> N-Acetyl-L-glutamate 5-phosphate. N-Acetyl-L-glutamate 5-semialdehyde + Orthophosphate + NADP+ <=> N-Acetyl-L-glutamate 5-phosphate + NADPH + H+ (R03443, EC 1.2.1.38). Catalysed by N-acetyl-gamma-glutamyl-phosphate reductase: argC (PPSQR21_046360).
- S-Adenosylmethioninamine + Putrescine <=> Spermidine. S-Adenosylmethioninamine + Putrescine <=> 5'-Methylthioadenosine + Spermidine (R01920, EC 2.5.1.16). Catalysed by spermidine synthase: speE (PPSQR21_001190).
- sn-Glycerol 3-phosphate <=> Glycerone phosphate. sn-Glycerol 3-phosphate + NAD+ <=> Glycerone phosphate + NADH + H+ (R00842, EC 1.1.1.94). Catalysed by glycerol-3-phosphate dehydrogenase (NAD(P)+): gpsA (PPSQR21_029220).
- sn-Glycerol 3-phosphate <=> Glycerone phosphate. sn-Glycerol 3-phosphate + NADP+ <=> Glycerone phosphate + NADPH + H+ (R00844, EC 1.1.1.94). Catalysed by glycerol-3-phosphate dehydrogenase (NAD(P)+): gpsA.
- sn-Glycerol 3-phosphate <=> Glycerone phosphate. sn-Glycerol 3-phosphate + FAD <=> Glycerone phosphate + FADH2 (R00848, EC 1.1.5.3). Catalysed by glycerol-3-phosphate dehydrogenase: glpA (PPSQR21_048670).
